pyrimidine deoxyribonucleosides degradation in an organism or community that the file does not name
Subsystem of Rpom_02 (C-CoMP-STC/rpom-fba), a genome-scale metabolic model of an organism or community that the file does not name. It holds 3 reactions.
The model file names no subsystems; reactions are grouped by the subsystem or pathway that their identifiers have in BiGG, VMH, KEGG or MetaCyc, so a group may be only a fragment of its pathway.

1. Deoxycytidine aminohydrolase (CYTIDEAM-RXN), EC 3.5.4.5
   2'-deoxycytidine + H+ + H2O → ammonium + 2'-deoxyuridine  (cytosol)

2. deoxyuridine:orthophosphate 2-deoxy-D-ribosyltransferase (URA-PHOSPH-RXN), EC 2.4.2.2, 2.4.2.3
   2'-deoxyuridine + phosphate → 2-deoxy-alpha-D-ribose 1-phosphate + uracil  (cytosol)

3. Thymidine:orthophosphate deoxyribosyltransferase (THYM-PHOSPH-RXN), EC 2.4.2.2, 2.4.2.4
   phosphate + thymidine ⇌ 2-deoxy-alpha-D-ribose 1-phosphate + thymine  (cytosol)